One subsystem of BiGGr 562_29093, a genome-scale metabolic model of Escherichia coli (genome 562.29093): 68 reactions and 65 genes.
The model file names no subsystems; reactions are grouped by the subsystem or pathway that their identifiers have in BiGG, VMH, KEGG or MetaCyc, so a group may be only a fragment of its pathway.

reaction | equation | compartment | EC | gene rule | PMID
sulfate transport via ABC system (periplasm) | ATP(4-) [cytosol] + H2O [cytosol] + sulfate [periplasm] -> ADP(3-) [cytosol] + hydron [cytosol] + phosphate [cytosol] + sulfate [cytosol] | several | 3.6.3.25 | (ALAOHMFO_01527 and ALAOHMFO_01528 and ALAOHMFO_01526 and ALAOHMFO_01529) or (ALAOHMFO_04776 and ALAOHMFO_04777 and ALAOHMFO_04775) or (ALAOHMFO_01526 and ALAOHMFO_01527 and ALAOHMFO_01528 and ALAOHMFO_03283) | -
nitrite transport in via proton symport, reversible (periplasm) | hydron [periplasm] + nitrite [periplasm] <-> hydron [cytosol] + nitrite [cytosol] | several | - | ALAOHMFO_00647 or ALAOHMFO_02689 | -
chloride transport out via proton antiport (2:1) (periplasm) | 2 chloride [periplasm] + hydron [cytosol] -> 2 chloride [cytosol] + hydron [periplasm] | several | - | ALAOHMFO_04098 | -
potassium transport in via proton symport (periplasm) | hydron [periplasm] + potassium(1+) [periplasm] -> hydron [cytosol] + potassium(1+) [cytosol] | several | - | (ALAOHMFO_03208 and ALAOHMFO_00523 and ALAOHMFO_02624) or ALAOHMFO_00619 or ALAOHMFO_03098 | -
selenate glutathione reductase | 4 glutathionate(1-) + 2 hydron + selenite(2-) -> selenodiglutathione(2-) + glutathione disulfide(2-) + 3 H2O | cytosol | - | - | -
selenate glutathione reductase II | selenodiglutathione(2-) + hydron + NADPH(4-) -> glutathioselenol(1-) + glutathionate(1-) + NADP(3-) | cytosol | - | - | -
selenate glutathione reductase III | glutathioselenol(1-) + NADPH(4-) -> glutathionate(1-) + NADP(3-) + selanide | cytosol | - | - | -
arsenate reductase | arsenate(3-) + 2 glutathionate(1-) -> arsenite(3-) + glutathione disulfide(2-) + H2O | cytosol | 1.20.4.1 | ALAOHMFO_01588 | -
magnesium (Mg+2) transport in/out via proton antiport (periplasm) | 2 hydron [cytosol] + magnesium(2+) [periplasm] <-> 2 hydron [periplasm] + magnesium(2+) [cytosol] | several | - | - | -
aerobactin secretion (to periplasm) | aerobactinate(3-) [cytosol] + hydron [periplasm] -> aerobactinate(3-) [periplasm] + hydron [cytosol] | several | - | - | -
enterochelin transport (secretion periplasm) | enterobactin [periplasm] + hydron [periplasm] -> enterobactin [extracellular space] + hydron [cytosol] | several | - | ALAOHMFO_02278 | -
ferroxidase | 4 iron(2+) + 4 hydron + dioxygen -> 4 iron(3+) + 2 H2O | periplasm | 1.16.3.1 | ALAOHMFO_04066 or ALAOHMFO_02658 | -
iron (III) transport via ABC system (periplasm to cytoplasm) | ATP(4-) [cytosol] + iron(3+) [periplasm] + H2O [cytosol] -> ADP(3-) [cytosol] + iron(3+) [cytosol] + hydron [cytosol] + phosphate [cytosol] | several | 3.6.3.30 | - | -
cadmium (Cd+2) transport out via proton antiport (periplasm) | cadmium(2+) [cytosol] + hydron [periplasm] -> cadmium(2+) [periplasm] + hydron [cytosol] | several | - | ALAOHMFO_03280 or ALAOHMFO_04764 | -
cadmium (+2) transport in via permease (no H+) | cadmium(2+) [periplasm] -> cadmium(2+) [cytosol] | several | - | ALAOHMFO_02282 | -
Cadmium (Cd+2) ABC transporter (periplasm) | ATP(4-) [cytosol] + cadmium(2+) [cytosol] + H2O [cytosol] -> ADP(3-) [cytosol] + cadmium(2+) [periplasm] + hydron [cytosol] + phosphate [cytosol] | several | 3.6.3.3, 3.6.3.46 | ALAOHMFO_02790 | -
iron (II) transport in via proton symport (periplasm) | iron(2+) [periplasm] + hydron [periplasm] -> iron(2+) [cytosol] + hydron [cytosol] | several | - | ALAOHMFO_01499 | -
iron (Fe+2) transport out via proton antiport (periplasm) | iron(2+) [cytosol] + hydron [periplasm] -> iron(2+) [periplasm] + hydron [cytosol] | several | - | ALAOHMFO_03280 | -
iron (II) transport via ABC system (periplasm) | ATP(4-) [cytosol] + iron(2+) [periplasm] + H2O [cytosol] -> ADP(3-) [cytosol] + iron(2+) [cytosol] + hydron [cytosol] + phosphate [cytosol] | several | - | ALAOHMFO_02730 | -
iron (+2) transport in via permease (no H+) | iron(2+) [periplasm] -> iron(2+) [cytosol] | several | - | ALAOHMFO_02282 | -
sodium proton antiporter (H:NA is 1.5) (periplasm) | 3 hydron [periplasm] + 2 sodium(1+) [cytosol] -> 3 hydron [cytosol] + 2 sodium(1+) [periplasm] | several | - | ALAOHMFO_00691 | -
calcium / sodium antiporter (1:1) | calcium(2+) [cytosol] + sodium(1+) [periplasm] <-> calcium(2+) [periplasm] + sodium(1+) [cytosol] | several | - | ALAOHMFO_02532 | -
sodium proton antiporter (H:NA is 2) (periplasm) | 2 hydron [periplasm] + sodium(1+) [cytosol] -> 2 hydron [cytosol] + sodium(1+) [periplasm] | several | - | ALAOHMFO_03960 | -
sodium transport out via proton antiport (cytoplasm to periplasm) | hydron [periplasm] + sodium(1+) [cytosol] -> hydron [cytosol] + sodium(1+) [periplasm] | several | - | ALAOHMFO_04860 or ALAOHMFO_00655 | -
zinc (Zn+2) transport out via proton antiport (periplasm) | hydron [periplasm] + zinc(2+) [cytosol] -> hydron [cytosol] + zinc(2+) [periplasm] | several | - | ALAOHMFO_03280 or ALAOHMFO_04764 | -
zinc (Zn+2) transport via ABC system (periplasm) | ATP(4-) [cytosol] + H2O [cytosol] + zinc(2+) [periplasm] -> ADP(3-) [cytosol] + hydron [cytosol] + phosphate [cytosol] + zinc(2+) [cytosol] | several | 3.6.3.5 | ALAOHMFO_05468 and ALAOHMFO_05469 and ALAOHMFO_05470 | -
Zinc (Zn+2) ABC transporter, efflux (periplasm) | ATP(4-) [cytosol] + H2O [cytosol] + zinc(2+) [cytosol] -> ADP(3-) [cytosol] + hydron [cytosol] + phosphate [cytosol] + zinc(2+) [periplasm] | several | 3.6.3.5 | ALAOHMFO_02790 | -
zinc transport in via permease (no H+) | zinc(2+) [periplasm] -> zinc(2+) [cytosol] | several | - | ALAOHMFO_02282 | -
potassium transport out via proton antiport (periplasm) | hydron [periplasm] + potassium(1+) [cytosol] -> hydron [cytosol] + potassium(1+) [periplasm] | several | - | ALAOHMFO_02672 or ALAOHMFO_03992 or ALAOHMFO_00655 or ALAOHMFO_04860 | -
Potassium ABC transporter (periplasm) | ATP(4-) [cytosol] + H2O [cytosol] + potassium(1+) [periplasm] -> ADP(3-) [cytosol] + hydron [cytosol] + potassium(1+) [cytosol] + phosphate [cytosol] | several | 3.6.3.10, 3.6.3.12 | ALAOHMFO_04711 and ALAOHMFO_04710 and ALAOHMFO_04709 | -
mercury (Hg+2) transport out via proton antiport (periplasm) | hydron [periplasm] + mercury(2+) [cytosol] -> hydron [cytosol] + mercury(2+) [periplasm] | several | - | ALAOHMFO_03280 | -
sulfate transport in via proton symport (periplasm to cytoplasm) | hydron [periplasm] + sulfate [periplasm] -> hydron [cytosol] + sulfate [cytosol] | several | - | ALAOHMFO_01518 | -
Cuprous Oxidase (Cu+1) | 4 copper(1+) + 4 hydron + dioxygen -> 4 copper(2+) + 2 H2O | periplasm | 1.16.3 | ALAOHMFO_04066 | -
copper transport in via permease (no H+) | copper(2+) [periplasm] -> copper(2+) [cytosol] | several | - | ALAOHMFO_02282 | -
Copper (Cu+2) ABC transporter (periplasm) | ATP(4-) [cytosol] + copper(2+) [cytosol] + H2O [cytosol] -> ADP(3-) [cytosol] + copper(2+) [periplasm] + hydron [cytosol] + phosphate [cytosol] | several | 3.6.3, 3.6.3.4 | ALAOHMFO_02790 | -
cobalt (Co+2) transport out via proton antiport (periplasm) | cobalt(2+) [cytosol] + hydron [periplasm] -> cobalt(2+) [periplasm] + hydron [cytosol] | several | - | ALAOHMFO_04764 or ALAOHMFO_03280 | -
cobalt transport in via permease (no H+) | cobalt(2+) [periplasm] -> cobalt(2+) [cytosol] | several | - | ALAOHMFO_02282 or ALAOHMFO_03171 | -
Cobalt (Co+2) ABC transporter (periplasm) | ATP(4-) [cytosol] + cobalt(2+) [cytosol] + H2O [cytosol] -> ADP(3-) [cytosol] + cobalt(2+) [periplasm] + hydron [cytosol] + phosphate [cytosol] | several | - | ALAOHMFO_02790 | -
calcium (Ca+2) transport out via proton antiport (periplasm) | calcium(2+) [cytosol] + hydron [periplasm] -> calcium(2+) [periplasm] + hydron [cytosol] | several | - | ALAOHMFO_00655 | -
nickle (Ni+2) transport out via proton antiport (periplasm) | hydron [periplasm] + nickel(2+) [cytosol] -> hydron [cytosol] + nickel(2+) [periplasm] | several | - | ALAOHMFO_03280 or ALAOHMFO_04764 | -
nickel transport via ABC system (uptake, periplasm) | ATP(4-) [cytosol] + H2O [cytosol] + nickel(2+) [periplasm] -> ADP(3-) [cytosol] + hydron [cytosol] + nickel(2+) [cytosol] + phosphate [cytosol] | several | 3.6.3.24 | (ALAOHMFO_02801 and ALAOHMFO_02797 and ALAOHMFO_02800 and ALAOHMFO_02798 and ALAOHMFO_02799) or ALAOHMFO_03743 | -
Nickle (Ni+2) ABC transporter (periplasm) | ATP(4-) [cytosol] + H2O [cytosol] + nickel(2+) [cytosol] -> ADP(3-) [cytosol] + hydron [cytosol] + nickel(2+) [periplasm] + phosphate [cytosol] | several | 3.6.3.24 | ALAOHMFO_02790 | -
nickel (+2) transport in via permease (no H+) | nickel(2+) [periplasm] -> nickel(2+) [cytosol] | several | - | ALAOHMFO_03171 | -
manganese (Mn+2) transport out via proton antiport (periplasm) | hydron [periplasm] + manganese(2+) [cytosol] -> hydron [cytosol] + manganese(2+) [periplasm] | several | - | ALAOHMFO_03280 or ALAOHMFO_04764 | -
manganese transport in via permease (no H+) | manganese(2+) [periplasm] -> manganese(2+) [cytosol] | several | - | ALAOHMFO_02282 | -
phosphate reversible transport via symport (periplasm) | hydron [periplasm] + phosphate [periplasm] -> hydron [cytosol] + phosphate [cytosol] | several | - | ALAOHMFO_02813 or ALAOHMFO_02231 | -
nitrate transport in via nitrite antiport (periplasm) | nitrite [cytosol] + nitrate [periplasm] -> nitrite [periplasm] + nitrate [cytosol] | several | - | ALAOHMFO_00647 or ALAOHMFO_00315 | -
Enterochelin Esterase | enterobactin + 3 H2O -> 3 N-(2,3-dihydroxybenzoyl)-L-serinate + 3 hydron | cytosol | 3.1.1 | ALAOHMFO_04599 | -
Copper (Cu +1) ABC transporter (periplasm) | ATP(4-) [cytosol] + copper(1+) [cytosol] + H2O [cytosol] -> ADP(3-) [cytosol] + copper(1+) [periplasm] + hydron [cytosol] + phosphate [cytosol] | several | 3.6.3.54 | ALAOHMFO_04443 | -
Mercury (Hg+2) ABC transporter (periplasm) | ATP(4-) [cytosol] + H2O [cytosol] + mercury(2+) [cytosol] -> ADP(3-) [cytosol] + hydron [cytosol] + mercury(2+) [periplasm] + phosphate [cytosol] | several | - | ALAOHMFO_02790 | -
silver transport out via proton antiport | silver(1+) [cytosol] + hydron [extracellular space] -> silver(1+) [extracellular space] + hydron [cytosol] | several | - | ALAOHMFO_04584 and ALAOHMFO_04586 and ALAOHMFO_04585 and ALAOHMFO_04587 | -
ammonia reversible transport (periplasm) | ammonium [periplasm] <-> ammonium [cytosol] | several | - | ALAOHMFO_04410 | -
phosphate transport via ABC system (uptake, periplasm) | ATP(4-) [cytosol] + H2O [cytosol] + phosphate [periplasm] -> ADP(3-) [cytosol] + hydron [cytosol] + 2 phosphate [cytosol] | several | 3.6.3.27 | ALAOHMFO_03067 and ALAOHMFO_03069 and ALAOHMFO_03070 and ALAOHMFO_03068 | -
tungstate transport via ABC system (periplasm) | ATP(4-) [cytosol] + H2O [cytosol] + tungstate [periplasm] -> ADP(3-) [cytosol] + hydron [cytosol] + phosphate [cytosol] + tungstate [cytosol] | several | 3.6.3.55 | ALAOHMFO_04776 and ALAOHMFO_04777 and ALAOHMFO_04775 | -
molybdate transport via ABC system (periplasm) | ATP(4-) [cytosol] + H2O [cytosol] + molybdate [periplasm] -> ADP(3-) [cytosol] + hydron [cytosol] + molybdate [cytosol] + phosphate [cytosol] | several | 3.6.3.29 | (ALAOHMFO_04776 and ALAOHMFO_04777 and ALAOHMFO_04775) or (ALAOHMFO_01526 and ALAOHMFO_01527 and ALAOHMFO_01528 and ALAOHMFO_03283) or (ALAOHMFO_01529 and ALAOHMFO_01526 and ALAOHMFO_01527 and ALAOHMFO_01528) | -
Magnesium (Mg+2) ABC transporter (ubtake, periplasm) | ATP(4-) [cytosol] + H2O [cytosol] + magnesium(2+) [periplasm] -> ADP(3-) [cytosol] + hydron [cytosol] + magnesium(2+) [cytosol] + phosphate [cytosol] | several | 3.6.3.2 | ALAOHMFO_03743 | -
magnesium (+2) transport in via diffusion | magnesium(2+) [periplasm] -> magnesium(2+) [cytosol] | several | - | ALAOHMFO_03171 | -
selenatenate transport via ABC system (periplasm) | ATP(4-) [cytosol] + H2O [cytosol] + selenate [periplasm] -> ADP(3-) [cytosol] + hydron [cytosol] + phosphate [cytosol] + selenate [cytosol] | several | - | (ALAOHMFO_01527 and ALAOHMFO_01526 and ALAOHMFO_01529 and ALAOHMFO_01528) or (ALAOHMFO_01527 and ALAOHMFO_01526 and ALAOHMFO_03283 and ALAOHMFO_01528) | -
selenate reductase | menaquinol-8 + selenate -> H2O + menaquinone-8 + selenite(2-) | cytosol | - | ALAOHMFO_00219 | -
chloride ion transport in via diffusion (periplasm) | chloride [periplasm] -> chloride [cytosol] | several | - | ALAOHMFO_00214 | -
phosphate export via facillated diffusion (periplasm) | phosphate [cytosol] -> phosphate [periplasm] | several | - | ALAOHMFO_03394 | -
aminoalkylphosphonate N-acetyltransferase | acetyl-CoA(4-) + (aminomethyl)phosphonate(1-) -> (acetamidomethyl)phosphonate(1-) + coenzyme A(4-) | cytosol | - | ALAOHMFO_03531 | -
selenite ABC transporter (periplasm) | ATP(4-) [cytosol] + H2O [cytosol] + selenite(2-) [periplasm] -> ADP(3-) [cytosol] + hydron [cytosol] + phosphate [cytosol] + selenite(2-) [cytosol] | several | - | (ALAOHMFO_01527 and ALAOHMFO_01526 and ALAOHMFO_01529 and ALAOHMFO_01528) or (ALAOHMFO_01527 and ALAOHMFO_01526 and ALAOHMFO_03283 and ALAOHMFO_01528) | -
o2 transport via diffusion (periplasm) | dioxygen [periplasm] <-> dioxygen [cytosol] | several | - | none (spontaneous) | -
Hydrogen sulfide oxidation | hydrogen sulfide + 2 dioxygen -> 2 hydron + sulfate | cytosol | - | - | -
NO transport (diffusion) | nitric oxide [periplasm] <-> nitric oxide [cytosol] | several | - | none (spontaneous) | -
nitrious oxide transport (diffusion) | dinitrogen oxide [periplasm] <-> dinitrogen oxide [cytosol] | several | - | none (spontaneous) | -
SO2 transport via diffusion (periplasm) | sulfur dioxide [periplasm] <-> sulfur dioxide [cytosol] | several | - | none (spontaneous) | -

Genes: ALAOHMFO_01527, ALAOHMFO_01528, ALAOHMFO_01526, ALAOHMFO_01529, ALAOHMFO_04776, ALAOHMFO_04777, ALAOHMFO_04775, ALAOHMFO_03283, ALAOHMFO_03208, ALAOHMFO_00523, ALAOHMFO_02624, ALAOHMFO_00619, ALAOHMFO_03098, ALAOHMFO_02730, ALAOHMFO_04599, ALAOHMFO_02278, ALAOHMFO_04443, ALAOHMFO_02790, ALAOHMFO_04066, ALAOHMFO_02658, ALAOHMFO_04584, ALAOHMFO_04586, ALAOHMFO_04585, ALAOHMFO_04587, ALAOHMFO_03280, ALAOHMFO_04764, ALAOHMFO_05468, ALAOHMFO_05469, ALAOHMFO_05470, ALAOHMFO_01499, ALAOHMFO_04711, ALAOHMFO_04710, ALAOHMFO_04709, ALAOHMFO_00691, ALAOHMFO_03960, ALAOHMFO_04410, ALAOHMFO_00647, ALAOHMFO_02689, ALAOHMFO_00315, ALAOHMFO_03067, ALAOHMFO_03069, ALAOHMFO_03070, ALAOHMFO_03068, ALAOHMFO_02801, ALAOHMFO_02797, ALAOHMFO_02800, ALAOHMFO_02798, ALAOHMFO_02799, ALAOHMFO_03743, ALAOHMFO_01588, ALAOHMFO_02672, ALAOHMFO_03992, ALAOHMFO_00655, ALAOHMFO_04860, ALAOHMFO_01518, ALAOHMFO_02282, ALAOHMFO_03171, ALAOHMFO_02532, ALAOHMFO_04098, ALAOHMFO_00219, ALAOHMFO_02813, ALAOHMFO_02231, ALAOHMFO_00214, ALAOHMFO_03394, ALAOHMFO_03531

Subsystem: Inorganic Ion Transport and Metabolism